A KEGG organism pathway
Organism: Rickettsia prowazekii Madrid E (Prokaryotes > Bacteria > Alphaproteobacteria > Rickettsia)
Derived from the reference map by orthology, which does not show that the pathway is active here.

## Reaction sequence 1
(1) ADP => dADP. dADP + Thioredoxin disulfide + H2O <=> Thioredoxin + ADP (R02017, EC 1.17.4.1). Catalysed by ribonucleoside-diphosphate reductase alpha chain: RP513; ribonucleoside-diphosphate reductase beta chain: RP512.
(2) dADP <=> dATP. ATP + dADP <=> ADP + dATP (R01137, EC 2.7.4.6). Catalysed by nucleoside-diphosphate kinase: RP055.
(3) New starting compound: GDP => dGDP. dGDP + Thioredoxin disulfide + H2O <=> GDP + Thioredoxin (R02019, EC 1.17.4.1). Catalysed by ribonucleoside-diphosphate reductase alpha chain: RP513; ribonucleoside-diphosphate reductase beta chain: RP512.
(4) dGDP <=> dGTP. ATP + dGDP <=> ADP + dGTP (R01857, EC 2.7.4.6). Catalysed by nucleoside-diphosphate kinase: RP055.
(5) New starting compound: CDP => dCDP. dCDP + Thioredoxin disulfide + H2O <=> Thioredoxin + CDP (R02024, EC 1.17.4.1). Catalysed by ribonucleoside-diphosphate reductase alpha chain: RP513; ribonucleoside-diphosphate reductase beta chain: RP512.
(6) dCDP <=> dCTP. ATP + dCDP <=> ADP + dCTP (R02326, EC 2.7.4.6). Catalysed by nucleoside-diphosphate kinase: RP055.
(7) New starting compound: UDP <=> dUDP. dUDP + Thioredoxin disulfide + H2O <=> Thioredoxin + UDP (R02018, EC 1.17.4.1). Catalysed by ribonucleoside-diphosphate reductase alpha chain: RP513; ribonucleoside-diphosphate reductase beta chain: RP512.
(8) dUDP <=> dUTP. ATP + dUDP <=> ADP + dUTP (R02331, EC 2.7.4.6). Catalysed by nucleoside-diphosphate kinase: RP055.

## Reaction sequence 2
(1) UDP <=> dUDP. Reaction R02018 (RP513, RP512), as in step 7 of reaction sequence 1.
(2) dUDP <=> dUTP. Reaction R02331 (RP055), as in step 8 of reaction sequence 1.
(3) dUTP => dUMP. dUTP + H2O <=> dUMP + Diphosphate (R02100, EC 3.6.1.23). Catalysed by dUTP diphosphatase: RP399.
(4) dUMP => dTMP. 5,10-Methylenetetrahydrofolate + dUMP + NADPH + H+ <=> Tetrahydrofolate + dTMP + NADP+ (R06613, EC 2.1.1.148). Catalysed by thymidylate synthase (FAD): RP301.
(5) dTMP => dTDP. ATP + dTMP <=> ADP + dTDP (R02094, EC 2.7.4.9). Catalysed by dTMP kinase: RP684.
(6) dTDP <=> dTTP. ATP + dTDP <=> ADP + dTTP (R02093, EC 2.7.4.6). Catalysed by nucleoside-diphosphate kinase: RP055.

## Reaction sequence 3
(1) UMP <=> UDP. ATP + UMP <=> ADP + UDP (R00158, EC 2.7.4.22). Catalysed by uridylate kinase: RP155.
(2) UDP <=> UTP. ATP + UDP <=> ADP + UTP (R00156, EC 2.7.4.6). Catalysed by nucleoside-diphosphate kinase: RP055.
(3) UTP => CTP. ATP + UTP + Ammonia <=> ADP + Orthophosphate + CTP (R00571, EC 6.3.4.2). Catalysed by CTP synthase: RP378. Alternatively: ATP + UTP + L-Glutamine + H2O <=> ADP + Orthophosphate + CTP + L-Glutamate (R00573, EC 6.3.4.2). Catalysed by CTP synthase: RP378.
(4) CTP <=> CDP. ATP + CDP <=> ADP + CTP (R00570, EC 2.7.4.6). Catalysed by nucleoside-diphosphate kinase: RP055.

## Reaction sequence 4 (genes listed for only part of it)
(1) IMP => N6-(1,2-Dicarboxyethyl)-AMP. Reaction R01135. No gene is listed for this step.
(2) N6-(1,2-Dicarboxyethyl)-AMP => AMP. Reaction R01083. No gene is listed for this step.
(3) AMP <=> ADP. ATP + AMP <=> 2 ADP (R00127, EC 2.7.4.3). Catalysed by adenylate kinase: RP638.
(4) ADP <=> ATP. ATP + NDP <=> ADP + Nucleoside triphosphate (R00331, EC 2.7.4.6). Catalysed by nucleoside-diphosphate kinase: RP055.

## Reaction sequence 5 (genes listed for only part of it)
(1) IMP => Xanthosine 5'-phosphate. Reaction R01130. No gene is listed for this step.
(2) Xanthosine 5'-phosphate => GMP. Reaction R01230 or R01231. No gene is listed for this step.
(3) GMP <=> GDP. ATP + GMP <=> ADP + GDP (R00332, EC 2.7.4.8). Catalysed by guanylate kinase: RP765.
(4) GDP <=> GTP. ATP + GDP <=> ADP + GTP (R00330, EC 2.7.4.6). Catalysed by nucleoside-diphosphate kinase: RP055.

## Further reactions
- Adenosine => Inosine. Adenosine + H2O <=> Inosine + Ammonia (R01560, EC 3.5.4.4). Catalysed by purine-nucleoside/S-methyl-5'-thioadenosine phosphorylase / adenosine deaminase: RP494.
- Inosine <=> Hypoxanthine. Inosine + Orthophosphate <=> Hypoxanthine + alpha-D-Ribose 1-phosphate (R01863, EC 2.4.2.1). Catalysed by purine-nucleoside/S-methyl-5'-thioadenosine phosphorylase / adenosine deaminase: RP494.
- Guanosine <=> Guanine. Guanosine + Orthophosphate <=> Guanine + alpha-D-Ribose 1-phosphate (R02147, EC 2.4.2.1). Catalysed by purine-nucleoside/S-methyl-5'-thioadenosine phosphorylase / adenosine deaminase: RP494.
- dGTP => Deoxyguanosine. dGTP + H2O <=> Deoxyguanosine + Triphosphate (R01856, EC 3.1.5.1). Catalysed by dGTPase: RP064.
- dGMP <=> dGDP. ATP + dGMP <=> ADP + dGDP (R02090, EC 2.7.4.8). Catalysed by guanylate kinase: RP765.
- CMP <=> CDP. ATP + CMP <=> ADP + CDP (R00512, EC 2.7.4.25). Catalysed by CMP/dCMP kinase: RP522.
- dUMP => dUDP. ATP + dUMP <=> ADP + dUDP (R02098, EC 2.7.4.9). Catalysed by dTMP kinase: RP684.
- dCMP <=> dCDP. ATP + dCMP <=> ADP + dCDP (R01665, EC 2.7.4.25). Catalysed by CMP/dCMP kinase: RP522.
- dCTP => dUTP. dCTP + H2O <=> dUTP + Ammonia (R02325, EC 3.5.4.13). Catalysed by dCTP deaminase: RP069.
- dTTP => dTMP. dTTP + H2O <=> dTMP + Diphosphate (R11323, EC 3.6.1.-). Catalysed by nucleoside triphosphate pyrophosphatase: RP815.
- Adenosine <=> Adenine. Adenosine + Orthophosphate <=> Adenine + alpha-D-Ribose 1-phosphate (R01561, EC 2.4.2.1). Catalysed by purine-nucleoside/S-methyl-5'-thioadenosine phosphorylase / adenosine deaminase: RP494.
- UTP => UMP. UTP + H2O <=> UMP + Diphosphate (R00662, EC 3.6.1.-). Catalysed by nucleoside triphosphate pyrophosphatase: RP815.
- CTP => CMP. CTP + H2O <=> CMP + Diphosphate (R00515, EC 3.6.1.-). Catalysed by nucleoside triphosphate pyrophosphatase: RP815.
- dIDP <=> dITP. ATP + dIDP <=> ADP + dITP (R03530, EC 2.7.4.6). Catalysed by nucleoside-diphosphate kinase: RP055.
- IDP <=> ITP. ATP + IDP <=> ADP + ITP (R00722, EC 2.7.4.6). Catalysed by nucleoside-diphosphate kinase: RP055.
- dAMP <=> dADP. ATP + dAMP <=> ADP + dADP (R01547, EC 2.7.4.3). Catalysed by adenylate kinase: RP638.

Name of this pathway: Nucleotide metabolism - Rickettsia prowazekii Madrid E
KEGG pathway rpr01232
Class: Pathway map

## Modules complete in this genome
- Pyrimidine ribonucleotide biosynthesis, UMP => UDP/UTP,CDP/CTP (M00052)
- Deoxyribonucleotide biosynthesis, ADP/GDP/CDP/UDP => dATP/dGTP/dCTP/dUTP (M00053)
- Pyrimidine deoxyribonucleotide biosynthesis, UDP => dTTP (M00938)
